One subsystem of E. coli iJR904 (bioasp/meneco-pp), a genome-scale metabolic model of an organism or community that the file does not name: 8 reactions.
The model file names no subsystems; reactions are grouped by the subsystem or pathway that their identifiers have in BiGG, VMH, KEGG or MetaCyc, so a group may be only a fragment of its pathway.

reaction | equation | compartment | EC | gene rule | PMID
Aspartate-semialdehyde dehydrogenase | L-Aspartate 4-semialdehyde + NADP+ + Phosphate <=> H+ + NADPH + 4-Phospho-L-aspartate | cytosol | 1.2.1.11 | - | -
Diaminopimelate decarboxylase | Meso-2,6-Diaminoheptanedioate + H+ => CO2 + lys-L | cytosol | 4.1.1.20 | - | -
Lysine decarboxylase | H+ + lys-L => CO2 + 1,5-Diaminopentane | cytosol | 4.1.1.18 | - | -
Dihydrodipicolinate reductase (NADPH) | 2,3-Dihydrodipicolinate + H+ + NADPH => NADP+ + 2,3,4,5-Tetrahydrodipicolinate | cytosol | 1.3.1.26 | - | -
Homoserine kinase | ATP C10H12N5O13P3 + hom-L => ADP C10H12N5O10P2 + H+ + O-Phospho-L-homoserine | cytosol | 2.7.1.39 | - | -
Threonine synthase | H2O + O-Phospho-L-homoserine => thr-L + Phosphate | cytosol | 4.2.3.1 | - | -
Succinyl-diaminopimelate desuccinylase | H2O + N-Succinyl-LL-2,6-diaminoheptanedioate => Succinate + 26dap-LL | cytosol | 3.5.1.18 | - | -
Succinyldiaminopimelate transaminase | 2-Oxoglutarate + N-Succinyl-LL-2,6-diaminoheptanedioate <=> glu-L + N-Succinyl-2-L-amino-6-oxoheptanedioate | cytosol | 2.6.1.17 | - | -

Subsystem: Threonine and Lysine Metabolism